Glycolysis/Gluconeogenesis in Thermotoga maritima MSB8
Subsystem of iLJ478 (SBRG/bigg_models_data), a genome-scale metabolic model of Thermotoga maritima MSB8. It holds 13 reactions and 13 genes.

reaction | equation | compartment | EC | gene rule | PMID
ENO: enolase | D-Glycerate 2-phosphate <-> H2O + Phosphoenolpyruvate | cytosol | 4.2.1.11 | TM_0877 | -
PYK: pyruvate kinase | ADP + H+ + Phosphoenolpyruvate -> ATP + Pyruvate | cytosol | 2.7.1.40 | TM_0208 | -
PPDK: Pyruvate,phosphate dikinase. | ATP + Phosphate + Pyruvate -> AMP + H+ + Phosphoenolpyruvate + Diphosphate | cytosol | 2.7.9.1 | TM_0272 | -
HEX1: hexokinase (D-glucose:ATP) | ATP + D-Glucose -> ADP + D-Glucose 6-phosphate + H+ | cytosol | 2.7.1.1, 2.7.1.2 | TM_1469 | -
PGI: glucose-6-phosphate isomerase | D-Glucose 6-phosphate <-> D-Fructose 6-phosphate | cytosol | 5.3.1.9 | TM_1385 | -
PFK: phosphofructokinase | ATP + D-Fructose 6-phosphate -> ADP + D-Fructose 1,6-bisphosphate + H+ | cytosol | 2.7.1.11 | TM_0209 | -
FBA: fructose-bisphosphate aldolase | D-Fructose 1,6-bisphosphate <-> Dihydroxyacetone phosphate + Glyceraldehyde 3-phosphate | cytosol | 4.1.2.13 | TM_0273 | -
TPI: triose-phosphate isomerase | Dihydroxyacetone phosphate <-> Glyceraldehyde 3-phosphate | cytosol | 5.3.1.1 | TM_0689 | -
GAPD: glyceraldehyde-3-phosphate dehydrogenase | Glyceraldehyde 3-phosphate + NAD+ + Phosphate <-> 3-Phospho-D-glyceroyl phosphate + H+ + NADH | cytosol | 1.2.1.12, 1.2.1.59 | TM_0688 | -
PGK: phosphoglycerate kinase | 3-Phospho-D-glycerate + ATP <-> 3-Phospho-D-glyceroyl phosphate + ADP | cytosol | 2.7.2.3 | TM_0689 | -
FBP: fructose-bisphosphatase | D-Fructose 1,6-bisphosphate + H2O -> D-Fructose 6-phosphate + Phosphate | cytosol | 3.1.3.11 | TM_1415 | -
PFK_ppi: phosphofructokinase (ppi-dependent | D-Fructose 6-phosphate + Diphosphate -> D-Fructose 1,6-bisphosphate + H+ + Phosphate | cytosol | 2.7.1.90 | TM_0289 | -
PGM: phosphoglycerate mutase | D-Glycerate 2-phosphate <-> 3-Phospho-D-glycerate | cytosol | 5.4.2.1, 5.4.2.11, 5.4.2.12 | TM_1774 or TM_1374 | -